Reactions with no subsystem in an organism or community that the file does not name (part 1 of 3)
Subsystem of Model Exported from COBRA Toolbox (Rimmi-K/chkn26), a genome-scale metabolic model of an organism or community that the file does not name. It holds 431 reactions and 318 genes.

- 2 3 Disphospho D glycerate + Water ⇌ D-Glycerate 2-phosphate + Phosphate in the endoplasmic Reticulum. multiple inositol-polyphosphate phosphatase 1, ER (EC 3.1.3.80), encoded by G_395356 [MINPP1].
- (S)-lactate + Nicotinamide adenine dinucleotide ⇌ proton + Nicotinamide adenine dinucleotide - reduced + pyruvate in the cytosol. L-lactate dehydrogenase (EC 1.1.1.27), encoded by G_373997 [LDHB] and G_396221 [LDHA].
- 3-Carboxy-1-hydroxypropyl-ThPP + lipoamide ⇌ S-Succinyldihydrolipoamide + Thiamine diphosphate in the mitochondria. 2-oxoglutarate dehydrogenase E1 component Citrate cycle (TCA cycle) EC:1.2.4.2, encoded by G_426429 [OGDH].
- dihydrolipoamide + Succinyl-CoA ⇌ S-Succinyldihydrolipoamide + Coenzyme A in the mitochondria. succinyl-CoA:enzyme N6-(dihydrolipoyl)lysine S-succinyltransferase Citrate cycle (TCA cycle) EC:2.3.1.61, encoded by G_423357 [DLST].
- ATP + Thiamine diphosphate → ADP + thiamine(1+) triphosphate(4-) in the mitochondria. thiamine-diphosphate kinase, mitochondrial (EC 2.7.4.3), encoded by G_424697 [AK4] or G_428227 [AK2].
- proton + Nicotinamide adenine dinucleotide phosphate - reduced + D-xylono-1,5-lactone ⇌ Nicotinamide adenine dinucleotide phosphate + aldehydo-D-xylose in the cytosol. dihydrodiol dehydrogenase (EC 1.1.1.179), encoded by G_777348 [DHDH].
- GTP + proton + D-Mannose 1-phosphate → GDP-alpha-D-mannose(2-) + Diphosphate in the cytosol. GTP:alpha-D-mannose-1-phosphate guanylyltransferase Fructose and mannose metabolism EC:2.7.7.13, encoded by G_769292 [GMPPA] or G_415924 [GMPPB].
- 0.1 dolichyl phosphate(2-) + GDP-alpha-D-mannose(2-) → 0.1 Dolichyl phosphate D-mannose, human liver homolog + GDP in the cytosol. dolichyl-phosphate-mannose-glycolipid alpha-mannosyltransferase (liver), encoded by G_417773 [TFEC].
- L-ascorbate ⇌ L-xylo-Hexulonolactone in the cytosol. L-gulonolactone oxidase, encoded by G_770996 [LOC770996].
- L-gulono-1,4-lactone + O2 ⇌ Hydrogen peroxide + proton + L-xylo-Hexulonolactone in the cytosol. L-gulonolactone oxidase (EC 1.1.3.8), encoded by G_770996 [LOC770996].
- Butyryl-ACP + proton + Malonyl-[acyl-carrier protein] → acyl carrier protein + 3-Oxohexanoyl-ACP + carbon dioxide in the cytosol. butyryl-[acyl-carrier protein]:malonyl-[acyl-carrier-protein] C-acyltransferase (decarboxylating) Fatty acid biosynthesis EC:2.3.1.85, encoded by G_396061 [FASN].
- D-3-Hydroxyhexanoyl-ACP + Nicotinamide adenine dinucleotide phosphate → 3-Oxohexanoyl-ACP + proton + Nicotinamide adenine dinucleotide phosphate - reduced in the cytosol. (3R)-3-Hydroxyhexanoyl-[acyl-carrier-protein]:NADP+ oxidoreductase Fatty acid biosynthesis EC:2.3.1.85, encoded by G_396061 [FASN].
- D-3-Hydroxyhexanoyl-ACP → (2E)-Hexenoyl-ACP + Water in the cytosol. (3R)-3-Hydroxybutanoyl-[acyl-carrier-protein] hydro-lyase Fatty acid biosynthesis EC:2.3.1.85, encoded by G_396061 [FASN].
- Hexanoyl-ACP + Nicotinamide adenine dinucleotide phosphate → (2E)-Hexenoyl-ACP + proton + Nicotinamide adenine dinucleotide phosphate - reduced in the cytosol. Hexanoyl-[acyl-carrier protein]:oxoacyl- and enoyl-reducing and thioester-hydrolysing) Fatty acid biosynthesis EC:2.3.1.85, encoded by G_396061 [FASN].
- Hexanoyl-ACP + proton + Malonyl-[acyl-carrier protein] → acyl carrier protein + 3-Oxooctanoyl-ACP + carbon dioxide in the cytosol. hexanoyl-[acyl-carrier protein]:malonyl-[acyl-carrier-protein] C-acyltransferase (decarboxylating) Fatty acid biosynthesis EC:2.3.1.85, encoded by G_396061 [FASN].
- Octanoyl-ACP + Nicotinamide adenine dinucleotide phosphate → (2E)-Octenoyl-ACP + proton + Nicotinamide adenine dinucleotide phosphate - reduced in the cytosol. Octanoyl-[acyl-carrier protein]:malonyl-CoA C-acyltransferase(decarboxylating, oxoacyl- and enoyl-reducing and thioester-hydrolysing) Fatty acid biosynthesis EC:2.3.1.85, encoded by G_396061 [FASN].
- Octanoyl-ACP + proton + Malonyl-[acyl-carrier protein] → acyl carrier protein + 3-Oxodecanoyl-ACP + carbon dioxide in the cytosol. Octanoyl-[acyl-carrier protein]:malonyl-[acyl-carrier-protein] C-acyltransferase (decarboxylating) Fatty acid biosynthesis EC:2.3.1.85, encoded by G_396061 [FASN].
- Decanoyl-ACP + Nicotinamide adenine dinucleotide phosphate → (2E)-Decenoyl-ACP + proton + Nicotinamide adenine dinucleotide phosphate - reduced in the cytosol. Decanoyl-[acyl-carrier protein]:malonyl-CoA C-acyltransferase(decarboxylating, oxoacyl- and enoyl-reducing and thioester-hydrolysing) Fatty acid biosynthesis EC:2.3.1.85, encoded by G_396061 [FASN].
- Decanoyl-ACP + proton + Malonyl-[acyl-carrier protein] → acyl carrier protein + 3-Oxododecanoyl-ACP + carbon dioxide in the cytosol. Decanoyl-[acyl-carrier protein]:malonyl-[acyl-carrier-protein] C-acyltransferase (decarboxylating) Fatty acid biosynthesis EC:2.3.1.85, encoded by G_396061 [FASN].
- D-3-Hydroxydodecanoyl-ACP + Nicotinamide adenine dinucleotide phosphate → 3-Oxododecanoyl-ACP + proton + Nicotinamide adenine dinucleotide phosphate - reduced in the cytosol. (3R)-3-Hydroxydodecanoyl-[acyl-carrier-protein]:NADP+ oxidoreductase Fatty acid biosynthesis EC:2.3.1.85, encoded by G_396061 [FASN].
- D-3-Hydroxydodecanoyl-ACP → (2E)-Dodecenoyl-ACP + Water in the cytosol. (3R)-3-Hydroxybutanoyl-[acyl-carrier-protein] hydro-lyase Fatty acid biosynthesis EC:2.3.1.85, encoded by G_396061 [FASN].
- Myristoyl-ACP (n-C14:0ACP) + Nicotinamide adenine dinucleotide phosphate → (2E)-Tetradecenoyl-ACP + proton + Nicotinamide adenine dinucleotide phosphate - reduced in the cytosol. Tetradecanoyl-[acyl-carrier protein]:malonyl-CoA C-acyltransferase(decarboxylating, oxoacyl- and enoyl-reducing and thioester-hydrolysing) Fatty acid biosynthesis EC:2.3.1.85, encoded by G_396061 [FASN].
- proton + Malonyl-[acyl-carrier protein] + Myristoyl-ACP (n-C14:0ACP) → acyl carrier protein + 3-Oxohexadecanoyl-ACP + carbon dioxide in the cytosol. Tetradecanoyl-[acyl-carrier protein]:malonyl-[acyl-carrier-protein] C-acyltransferase (decarboxylating) Fatty acid biosynthesis EC:2.3.1.85, encoded by G_396061 [FASN].
- Nicotinamide adenine dinucleotide phosphate + Palmitoyl-ACP (n-C16:0ACP) → (2E)-Hexadecenoyl-ACP + proton + Nicotinamide adenine dinucleotide phosphate - reduced in the cytosol. Hexadecanoyl-[acyl-carrier protein:malonyl-CoA C-acyltransferase(decarboxylating, oxoacyl- and enoyl-reducing and thioester-hydrolysing) Fatty acid biosynthesis EC:2.3.1.85, encoded by G_396061 [FASN].
- Acetyl-ACP + proton + Malonyl-[acyl-carrier protein] → acyl carrier protein + Acetoacetyl-ACP + carbon dioxide in the cytosol. Acyl-[acyl-carrier-protein]:malonyl-[acyl-carrier-protein] C-acyltransferase (decarboxylating) Fatty acid biosynthesis EC:2.3.1.85, encoded by G_396061 [FASN].
- (R)-3-Hydroxybutanoyl-ACP → But-2-enoyl-ACP + Water in the cytosol. (3R)-3-Hydroxybutanoyl-[acyl-carrier-protein] hydro-lyase Fatty acid biosynthesis EC:2.3.1.85, encoded by G_396061 [FASN].
- Butyryl-ACP + Nicotinamide adenine dinucleotide phosphate → But-2-enoyl-ACP + proton + Nicotinamide adenine dinucleotide phosphate - reduced in the cytosol. Butyryl-[acyl-carrier protein]:malonyl-CoA C-acyltransferase(decarboxylating, oxoacyl- and enoyl-reducing and thioester-hydrolysing) Fatty acid biosynthesis EC:2.1.3.85, encoded by G_396061 [FASN].
- (R)-3-Hydroxybutanoyl-ACP + Nicotinamide adenine dinucleotide phosphate → Acetoacetyl-ACP + proton + Nicotinamide adenine dinucleotide phosphate - reduced in the cytosol. (3R)-3-Hydroxybutanoyl-[acyl-carrier protein]:NADP+ oxidoreductase Fatty acid biosynthesis EC:2.3.1.85, encoded by G_396061 [FASN].
- (R)-3-Hydroxydecanoyl-ACP + Nicotinamide adenine dinucleotide phosphate → 3-Oxodecanoyl-ACP + proton + Nicotinamide adenine dinucleotide phosphate - reduced in the cytosol. (3R)-3-Hydroxydecanoyl-[acyl-carrier-protein]:NADP+ oxidoreductase Fatty acid biosynthesis EC:2.3.1.85, encoded by G_396061 [FASN].
- (R)-3-Hydroxydecanoyl-ACP → (2E)-Decenoyl-ACP + Water in the cytosol. (3R)-3-Hydroxybutanoyl-[acyl-carrier-protein] hydro-lyase Fatty acid biosynthesis EC:2.3.1.85, encoded by G_396061 [FASN].
- (R)-3-Hydroxyoctanoyl-ACP + Nicotinamide adenine dinucleotide phosphate → 3-Oxooctanoyl-ACP + proton + Nicotinamide adenine dinucleotide phosphate - reduced in the cytosol. (3R)-3-Hydroxyoctanoyl-[acyl-carrier-protein]:NADP+ oxidoreductase Fatty acid biosynthesis EC:2.3.1.85, encoded by G_396061 [FASN].
- (R)-3-Hydroxyoctanoyl-ACP → (2E)-Octenoyl-ACP + Water in the cytosol. (3R)-3-Hydroxybutanoyl-[acyl-carrier-protein] hydro-lyase; (3R)-3-Hydroxyoctanoyl-[acyl-carrier-protein] hydro-lyase Fatty acid biosynthesis EC:2.3.1.85, encoded by G_396061 [FASN].
- (R)-3-Hydroxypalmitoyl-ACP + Nicotinamide adenine dinucleotide phosphate → 3-Oxohexadecanoyl-ACP + proton + Nicotinamide adenine dinucleotide phosphate - reduced in the cytosol. (3R)-3-Hydroxypalmitoyl-[acyl-carrier-protein]:NADP+ oxidoreductase Fatty acid biosynthesis EC:2.3.1.85, encoded by G_396061 [FASN].
- (R)-3-Hydroxypalmitoyl-ACP → (2E)-Hexadecenoyl-ACP + Water in the cytosol. (3R)-3-Hydroxypalmitoyl-[acyl-carrier-protein] hydro-lyase Fatty acid biosynthesis EC:2.3.1.85, encoded by G_396061 [FASN].
- 10fthf5glu_c + Nicotinamide adenine dinucleotide phosphate → 3-Oxotetradecanoyl-ACP + proton + Nicotinamide adenine dinucleotide phosphate - reduced in the cytosol. (3R)-3-Hydroxytetradecanoyl-[acyl-carrier-protein]:NADP+ oxidoreductase Fatty acid biosynthesis EC:2.3.1.85, encoded by G_396061 [FASN].
- 10fthf5glu_c → (2E)-Tetradecenoyl-ACP + Water in the cytosol. (3R)-3-Hydroxypalmitoyl-[acyl-carrier-protein] hydro-lyase Fatty acid biosynthesis EC:2.3.1.85, encoded by G_396061 [FASN].
- Dodecanoyl-ACP (n-C12:0ACP) + Nicotinamide adenine dinucleotide phosphate → (2E)-Dodecenoyl-ACP + proton + Nicotinamide adenine dinucleotide phosphate - reduced in the cytosol. Dodecanoyl-[acyl-carrier protein]: malonyl-CoA C-acyltransferase(decarboxylating, oxoacyl- and enoyl-reducing and thioester-hydrolysing) Fatty acid biosynthesis EC:2.3.1.85, encoded by G_396061 [FASN].
- Dodecanoyl-ACP (n-C12:0ACP) + proton + Malonyl-[acyl-carrier protein] → acyl carrier protein + 3-Oxotetradecanoyl-ACP + carbon dioxide in the cytosol. dodecanoyl-[acyl-carrier-protein]:malonyl-[acyl-carrier-protein] C-acyltransferase (decarboxylating) Fatty acid biosynthesis EC:2.3.1.85, encoded by G_396061 [FASN].
- (2E)-Octadecenoyl-ACP + proton + Nicotinamide adenine dinucleotide phosphate - reduced → Stearoyl-ACP + Nicotinamide adenine dinucleotide phosphate in the cytosol. fatty acid synthase  Polyunsaturated fatty acid biosynthesis EC:2.3.1.85, encoded by G_396061 [FASN].
- Butyryl-ACP + proton + Malonyl-[acyl-carrier protein] → acyl carrier protein + 3-Oxohexanoyl-ACP + carbon dioxide in the mitochondria. butyryl-[acyl-carrier protein]:malonyl-[acyl-carrier-protein] C-acyltransferase (decarboxylating) Fatty acid biosynthesis EC:2.3.1.179, encoded by G_420656 [OXSM].
- Hexanoyl-ACP + proton + Malonyl-[acyl-carrier protein] → acyl carrier protein + 3-Oxooctanoyl-ACP + carbon dioxide in the mitochondria. hexanoyl-[acyl-carrier protein]:malonyl-[acyl-carrier-protein] C-acyltransferase (decarboxylating) Fatty acid biosynthesis EC:2.3.1.179, encoded by G_420656 [OXSM].
- Octanoyl-ACP + proton + Malonyl-[acyl-carrier protein] → acyl carrier protein + 3-Oxodecanoyl-ACP + carbon dioxide in the mitochondria. Octanoyl-[acyl-carrier protein]:malonyl-[acyl-carrier-protein] C-acyltransferase (decarboxylating) Fatty acid biosynthesis EC:2.3.1.179, encoded by G_420656 [OXSM].
- Decanoyl-ACP + proton + Malonyl-[acyl-carrier protein] → acyl carrier protein + 3-Oxododecanoyl-ACP + carbon dioxide in the mitochondria. Decanoyl-[acyl-carrier protein]:malonyl-[acyl-carrier-protein] C-acyltransferase (decarboxylating) Fatty acid biosynthesis EC:2.3.1.179, encoded by G_420656 [OXSM].
- proton + Malonyl-[acyl-carrier protein] + Myristoyl-ACP (n-C14:0ACP) → acyl carrier protein + 3-Oxohexadecanoyl-ACP + carbon dioxide in the mitochondria. Tetradecanoyl-[acyl-carrier protein]:malonyl-[acyl-carrier-protein] C-acyltransferase (decarboxylating) Fatty acid biosynthesis EC:2.3.1.179, encoded by G_420656 [OXSM].
- Acetyl-ACP + proton + Malonyl-[acyl-carrier protein] → acyl carrier protein + Acetoacetyl-ACP + carbon dioxide in the mitochondria. Acyl-[acyl-carrier-protein]:malonyl-[acyl-carrier-protein] C-acyltransferase (decarboxylating) Fatty acid biosynthesis EC:2.3.1.179, encoded by G_420656 [OXSM].
- Dodecanoyl-ACP (n-C12:0ACP) + proton + Malonyl-[acyl-carrier protein] → acyl carrier protein + 3-Oxotetradecanoyl-ACP + carbon dioxide in the mitochondria. dodecanoyl-[acyl-carrier-protein]:malonyl-[acyl-carrier-protein] C-acyltransferase (decarboxylating) Fatty acid biosynthesis EC:2.3.1.179, encoded by G_420656 [OXSM].
- ATP + Coenzyme A + Hexadecanoate (n-C16:0) → AMP + Palmitoyl-CoA (n-C16:0CoA) + Diphosphate in the peroxisome. C160 fatty acid activation (EC 3.1.2.22), encoded by G_427252 [ABHD17B] or G_419681 [PPT1] or G_415479 [ABHD17C] or G_769919 [ABHD17A].
- Butanoyl-CoA + ubiquinone-10 → crotonoyl-CoA(4-) + Ubiquinol-10 in the mitochondria. EC:1.3.3.6, encoded by G_422869 [ACOX3] or G_417366 [ACOX1].
- 3-oxopalmitoyl-CoA(4-) + Coenzyme A → Acetyl-CoA + Tetradecanoyl-CoA (n-C14:0CoA) in the endosome. myristoyl-CoA:acetylCoA C-myristoyltransferase Fatty acid elongation in mitochondria / Fatty acid metabolism EC:2.3.1.16, encoded by G_770094 [ACAA1].
- Acetyl-CoA + Octanoyl-CoA (n-C8:0CoA) ⇌ 3-Oxodecanoyl-CoA + Coenzyme A in the endosome. Octanoyl-CoA:acetyl-CoA C-acyltransferase Fatty acid elongation in mitochondria / Fatty acid metabolism EC:2.3.1.16, encoded by G_770094 [ACAA1].
- 2-methylacetoacetyl-CoA(4-) + Coenzyme A ⇌ Acetyl-CoA + Propanoyl-CoA in the endosome. acetyl-CoA C-acetyltransferase, mitochondrial (EC 2.3.1.16), encoded by G_770094 [ACAA1].
- 3-Oxotetradecanoyl-CoA + Coenzyme A → Acetyl-CoA + Dodecanoyl-CoA (n-C12:0CoA) in the endosome. Lauroyl-CoA:acetyl-CoA C-acyltransferase Fatty acid elongation in mitochondria / Fatty acid metabolism EC:2.3.1.16, encoded by G_770094 [ACAA1].
- Coenzyme A + Water + Nicotinamide adenine dinucleotide + O2 + Stearoyl-CoA (n-C18:0CoA) → Acetyl-CoA + Hydrogen peroxide + proton + Nicotinamide adenine dinucleotide - reduced + Palmitoyl-CoA (n-C16:0CoA) in the mitochondria. Beta oxidation of long chain fatty acid (EC 2.3.1.16), encoded by G_426847 [ACAA2].
- 14-demethyllanosterol + proton + Nicotinamide adenine dinucleotide phosphate - reduced + 2 O2 → 4alpha-Methylzymosterol-4-carboxylate + 2 Water + Nicotinamide adenine dinucleotide phosphate in the endoplasmic Reticulum. methylsterol monooxygenase Biosynthesis of steroids EC:1.14.13.72 (EC 1.14.18.9), encoded by G_422423 [MSMO1].
- 4alpha-Methylzymosterol-4-carboxylate + Nicotinamide adenine dinucleotide phosphate → 3-Keto-4-methylzymosterol + carbon dioxide + proton + Nicotinamide adenine dinucleotide phosphate - reduced in the endoplasmic Reticulum. sterol-4alpha-carboxylate 3-dehydrogenase (decarboxylating) Biosynthesis of steroids EC:1.1.1.170, encoded by G_422302 [NSDHL].
- Cholesterol-ester-palm + Water → cholesterol + proton + Hexadecanoate (n-C16:0) in the endoplasmic Reticulum. EC:3.1.1.13, encoded by G_423789 [LIPA] or G_417165 [CEL].
- cholesterol + Octadecenoyl-CoA (n-C18:1CoA) → Cholesterol-ester-ol + Coenzyme A in the endoplasmic Reticulum. EC:2.3.1.26, encoded by G_424424 [SOAT1].
- Cholesterol-ester-ol + Water → cholesterol + proton + octadecenoate (n-C18:1) in the endoplasmic Reticulum. EC:3.1.1.13, encoded by G_423789 [LIPA] or G_417165 [CEL].
- 3alpha,7alpha-Dihydroxy-5beta-cholestanoyl-CoA + 0.5 O2 → 3alpha,7alpha-Dihydroxy-5beta-cholest-24-enoyl-CoA + Water in the mitochondria. alpha-methylacyl-CoA racemase (reductase) (EC 5.1.99.4), encoded by G_427429 [AMACR].
- chenodeoxycholate + ATP + Coenzyme A → AMP + chenodeoxycholoyl coenzyme a + Diphosphate in the mitochondria. Chenodeoxycholate:CoA ligase (AMP-forming) Bile acid biosynthesis EC:6.2.1.7 (EC 3.1.2.27), encoded by G_419303 [ACOT8].
- proton + Nicotinamide adenine dinucleotide phosphate - reduced + testosterone → 17beta-hydroxy-5alpha-androstan-3-one + Nicotinamide adenine dinucleotide phosphate in the cytosol. 3-oxo-5-beta-steroid 4-dehydrogenase (EC 1.3.1.3), encoded by G_418107 [AKR1D1].
- ATP + 2-(Formamido)-N1-(5-phospho-D-ribosyl)acetamidine ⇌ ADP + 5-amino-1-(5-phospho-D-ribosyl)imidazole + 2 proton + hydrogenphosphate in the cytosol. 2-(Formamido)-N1-(5-phosphoribosyl)acetamidine cyclo-ligase (ADP-forming) Purine metabolism EC:6.3.3.1, encoded by G_395315 [GART] or G_427977 [GART-B].
- Water + IDP(3-) → proton + IMP + hydrogenphosphate in the cytosol. nucleoside-diphosphatase (IDP), extracellular (EC 3.6.1.5, 3.6.1.6), encoded by G_423826 [ENTPD1] or G_428477 [NHLRC1] or G_416708 [ENTPD6].
- Water + IDP(3-) → proton + IMP + hydrogenphosphate in the extracellular Space. nucleoside-diphosphatase (IDP), extracellular (EC 3.6.1.6), encoded by G_430103 [CANT1] or G_423826 [ENTPD1] or G_374095 [ENTPD8] or G_428477 [NHLRC1].
- 3,5-cyclic AMP(1-) + Water → AMP + proton in the nucleus. 3',5'-cyclic-nucleotide phosphodiesterase,Golgi (EC 3.1.4.17), encoded by G_423064 [PDE3B].
- Water + IMP + Nicotinamide adenine dinucleotide → proton + Nicotinamide adenine dinucleotide - reduced + Xanthosine 5-phosphate in the nucleus. IMP dehydrogenase (EC 1.1.1.205), encoded by G_416058 [IMPDH2].
- 2-deoxyadenosine + Water + proton → Deoxyinosine + Ammonium in the lysosome. Deoxyadenosine deaminase (EC 3.5.4.4), encoded by G_419194 [ADA].
- Adenosine + Water + proton → Inosine + Ammonium in the lysosome. Adenosine deaminase (EC 3.5.4.4), encoded by G_419194 [ADA].
- GTP + Water → GMP + proton + Diphosphate in the extracellular Space. Guanosine 5-triphosphate pyrophosphohydrolase Purine metabolism EC:3.6.1.19 (EC 3.6.1.9), encoded by G_426928 [ENPP3] or G_426929 [ENPP1].
- Pseudouridine 5-Phosphate + Water ⇌ alpha-D-Ribose 5-phosphate + uracil in the cytosol. Uracil Hydro-Lyase (Adding D-Ribose 5-Phosphate;Pseudouridine-5'-Phosphate-Forming) (EC 4.2.1.70), encoded by G_418114 [LOC418114].
- Water + UDP → proton + hydrogenphosphate + UMP in the endoplasmic Reticulum. nucleoside-diphosphatase (UDP), endoplasmic reticulum (EC 3.6.1.6), encoded by G_423343 [ENTPD5].
- Water + UDP → proton + hydrogenphosphate + UMP in the extracellular Space. nucleoside-diphosphatase (UDP), extracellular (EC 3.6.1.6, 3.6.1.5), encoded by G_430103 [CANT1] or G_423826 [ENTPD1] or G_374095 [ENTPD8] or G_428477 [NHLRC1] or G_417281 [ENTPD8L1] or G_416708 [ENTPD6] or G_427778 [ENTPD8L2] or G_419531 [ENTPD4] or G_423343 [ENTPD5].
- CTP + UMP ⇌ CDP + UDP in the mitochondria. UMP kinase (CTP) (EC 2.7.4.14), encoded by G_421921 [CMPK2].
- CDP + Reduced thioredoxin → dCDP + Water + Oxidized thioredoxin in the mitochondria. ribonucleoside-diphosphate reductase (CDP) (EC 1.17.4.1), encoded by G_420253 [RRM2B].
- dUTP + Water + Oxidized thioredoxin ⇌ Reduced thioredoxin + UTP in the mitochondria. 2-Deoxyadenosine 5-diphosphate:oxidized-thioredoxin 2-oxidoreductase Purine metabolism EC:1.17.4.1, encoded by G_420253 [RRM2B].
- GDP + Reduced thioredoxin → dGDP + Water + Oxidized thioredoxin in the mitochondria. ribonucleoside-diphosphate reductase (GDP) (EC 1.17.4.1), encoded by G_420253 [RRM2B].
- ATP + CDP ⇌ ADP + CTP in the extracellular Space. nucleoside-diphosphate kinase (ATP:CDP) (EC 3.6.1.5), encoded by G_423826 [ENTPD1] or G_374095 [ENTPD8] or G_428477 [NHLRC1] or G_417281 [ENTPD8L1] or G_427778 [ENTPD8L2].
- Cytidine + Water + proton → Ammonium + Uridine in the extracellular Space. cytidine deaminase (EC 3.5.4.5), encoded by G_771849 [CDA].
- CMP + Water → Cytidine + hydrogenphosphate in the mitochondria. 5'-nucleotidase (CMP), lysosome (EC 3.1.3.5), encoded by G_416505 [NT5M].
- dUMP + 5,10-Methylenetetrahydrofolate → 7,8-Dihydrofolate + dTMP in the mitochondria. thymidylate synthase (EC 2.1.1.45), encoded by G_421060 [TYMS].
- dUTP + Water + Oxidized thioredoxin ⇌ Reduced thioredoxin + UTP in the cytosol. 2-Deoxyadenosine 5-diphosphate:oxidized-thioredoxin 2-oxidoreductase Purine metabolism EC:1.17.4.1, encoded by G_419081 [RRM1] and G_421936 [RRM2] and G_420253 [RRM2B].
- dATP + dTMP ⇌ dADP + dTDP in the cytosol. RE0452 (EC 2.7.4.9), encoded by G_770258 [DTYMK].
- ATP + D-glycerate → 3-Phospho-D-glycerate + ADP + proton in the Golgi Apparatus. ATP:(R)-glycerate 3-phosphotransferase Glycine, serine and threonine metabolism EC:2.7.1.31 (EC 2.7.1.165), encoded by G_427577 [GLYCTK].
- 3-Phospho-D-glycerate + Nicotinamide adenine dinucleotide → 3-phosphonatooxypyruvate(3-) + proton + Nicotinamide adenine dinucleotide - reduced in the extracellular Space. phosphoglycerate dehydrogenase (EC 1.1.1.95), encoded by G_424381 [PHGDH].
- Water + O-Phospho-L-serine → hydrogenphosphate + L-serine in the endoplasmic Reticulum. phosphoserine phosphatase (L-serine) (EC 3.1.3.3), encoded by G_417540 [PSPH].
- Phosphatidylcholine + L-serine ⇌ Choline + phosphatidylserine in the endoplasmic Reticulum. Phosphatidylserine synthase gallus gallus, ER (EC 2.7.8.-), encoded by G_428374 [PTDSS1].
- Acetyl-CoA + Choline ⇌ acetylcholine + Coenzyme A in the endoplasmic Reticulum. Choline O-acetyltransferase, ER (EC 3.1.1.7), encoded by G_396388 [ACHE].
- phosphatidylethanolamine + L-serine ⇌ Ethanolamine + phosphatidylserine in the endoplasmic Reticulum. Phosphatidylserine synthase gallus gallus, ER (EC 2.7.8.29), encoded by G_422997 [PTDSS2].
- ammonioacetone + Water + O2 → Hydrogen peroxide + methylglyoxal + Ammonium in the extracellular Space. Aminoacetone:oxygen oxidoreductase(deaminating)(flavin-containing) (EC 1.4.3.21, 1.4.3.4), encoded by G_420015 [AOC3] or G_418561 [MAOB] or G_418563 [MAOA].
- proton + 3-mercaptopyruvate + Sulfite → hydroxidodioxidosulfidosulfate(1-) + pyruvate in the mitochondria. 3-Mercaptopyruvate:cyanide sulfurtransferase Cysteine metabolism EC:2.8.1.2, encoded by G_418048 [MPST] or G_418069 [RIC8B].
- proton + lipoamide + pyruvate → S-Acetyldihydrolipoamide + carbon dioxide in the mitochondria. pyruvate:[dihydrolipoyllysine-residue acetyltransferase]-lipoyllysine 2-oxidoreductase (decarboxylating, acceptor-acetylating) EC:1.2.4.1, encoded by G_418610 [PDHA2] and G_416066 [PDHB].
- 5-Methylthioadenosine + hydrogenphosphate → 5-Methylthio-5-deoxy-D-ribose 1-phosphate + Adenine in the nucleus. 5'-methylthioadenosine phosphorylase (EC 2.4.2.28), encoded by G_431261 [MTAP].
- Adenine + 5-Phospho-alpha-D-ribose 1-diphosphate → AMP + Diphosphate in the nucleus. adenine phosphoribosyltransferase (EC 2.4.2.7), encoded by G_100857155 [APRT].
- 4-methyl-2-oxopentanoate + proton + lipoamide → S-(3-Methylbutanoyl)-dihydrolipoamide + carbon dioxide in the mitochondria. 4-methyl-2-oxopentanoate:[dihydrolipoyllysine-residue (2-methylpropanoyl)transferase] lipoyllysine 2-oxidoreductase (decarboxylating, acceptor-2-methylpropanoylating) EC:1.2.4.4, encoded by G_374210 [BCKDHA] and G_395375 [BCKDHB].
- S-(3-Methylbutanoyl)-dihydrolipoamide + Coenzyme A → dihydrolipoamide + Isovaleryl-CoA in the mitochondria. 3-methylbutanoyl-CoA:enzyme N6-(dihydrolipoyl)lysine S-(3-methylbutanoyl)transferase Valine, leucine and isoleucine degradation EC:2.3.1.168, encoded by G_395374 [DBT].
- 3-methyl-2-oxopentanoate + proton + lipoamide → S-(2-Methylbutanoyl)-dihydrolipoamide + carbon dioxide in the mitochondria. (S)-3-Methyl-2-oxopentanoate:[dihydrolipoyllysine-residue (2-methylpropanoyl)transferase] lipoyllysine 2-oxidoreductase (decarboxylating, acceptor-2-methylpropanoylating) EC:1.2.4.4, encoded by G_374210 [BCKDHA] and G_395375 [BCKDHB].
- Methylmalonate + Hydrogen peroxide + proton ⇌ 2-methyl-3-oxopropanoate + Water + O2 in the endosome. (S)-Methylmalonate semialdehyde:oxygen oxidoreductase Valine, leucine and isoleucine degradation EC:1.2.3.1, encoded by G_424071 [AOX1] or G_424072 [AOX2].
- 2-oxoadipate(2-) + proton + lipoamide → S-Glutaryldihydrolipoamide + carbon dioxide in the mitochondria. 2-Oxoadipate:lipoamde 2-oxidoreductase(decarboxylating and acceptor-succinylating) Lysine degradation EC:1.2.4.2, encoded by G_426429 [OGDH] or G_423618 [OGDHL].
- erythro-5-hydroxy-L-lysinium(1+) + UDP-D-galactose(2-) → 5-(D-Galactosyloxy)-L-Lysine-Procollagen + proton + UDP in the cytosol. UDP-Alpha-D-Galactose:Procollagen-5-Hydroxy-L-Lysine D-Galactosyltransferase (EC 2.4.1.50), encoded by G_424447 [COLGALT2] or G_425607 [COLGALT1].
- 2-Oxoglutarate + O2 + N6,N6,N6-Trimethyl-L-lysine → 3-Hydroxy-N6,N6,N6-trimethyl-L-lysine + carbon dioxide + Succinate in the mitochondria. trimethyllysine dioxygenase (EC 1.14.11.8), encoded by G_422296 [TMLHE].
- trans-4-hydroxy-L-proline + Nicotinamide adenine dinucleotide ⇌ L-1-Pyrroline-3-hydroxy-5-carboxylate + 2 proton + Nicotinamide adenine dinucleotide - reduced in the cytosol. trans-4-Hydroxy-L-proline:NAD+ 5-oxidoreductase Arginine and proline metabolism EC:1.5.1.2 (EC 1.5.5.3), encoded by G_769203 [PYCR1] or G_420293 [PYCRL] or G_107050361 [PRODH2].
- trans-4-hydroxy-L-proline + Nicotinamide adenine dinucleotide phosphate ⇌ L-1-Pyrroline-3-hydroxy-5-carboxylate + 2 proton + Nicotinamide adenine dinucleotide phosphate - reduced in the cytosol. trans-4-Hydroxy-L-proline:NADP+ 5-oxidoreductase Arginine and proline metabolism EC:1.5.1.2 (EC 1.5.5.3), encoded by G_769203 [PYCR1] or G_420293 [PYCRL] or G_107050361 [PRODH2].
- Water + O2 + Putrescine → 4-Aminobutanal + Hydrogen peroxide + Ammonium in the extracellular Space. Putrescine:oxygen oxidoreductase (deaminating) (EC 1.4.3.22), encoded by G_100858159 [AOC1].
- N(1),N(12)-diacetylsperminium(2+) + Water + O2 → acetamidopropanal + N(1)-acetylspermidinium(2+) + Hydrogen peroxide in the nucleus. RE1538 (EC 1.5.3.16), encoded by G_422934 [SMOX].
- Water + histamium + O2 → Hydrogen peroxide + imidazole-4-acetaldehyde + Ammonium in the extracellular Space. Histaminase (EC 1.4.3.22), encoded by G_100858159 [AOC1].
- N-acetyl-L-aspartate(2-) + Water → acetate + L-aspartate(1-) in the nucleus. N-Acetyl-L-aspartate amidohydrolase (EC 3.5.1.15), encoded by G_417609 [ASPA].
- 2 2-Carboxy-2,3-dihydro-5,6-dihydroxyindole + O2 → 2 L-dopachromate + 2 Water in the cytosolic Membrane. L-dopachrome isomerase 1 (EC 1.14.18.1), encoded by G_373971 [TYR].
- L-dopachromate ⇌ 5,6-dihydroxyindole-2-carboxylate in the cytosolic Membrane. Dopachrome tautomerase (EC 5.3.3.12), encoded by G_395775 [DCT].
- 5,6-dihydroxyindole-2-carboxylate → Melanin in the cytosolic Membrane. Tyrosinase (EC 1.14.18.-), encoded by G_395913 [TYRP1].
- O2 + 2 L-tyrosine → 2 L-dopa in the cytosolic Membrane. Tyrosine:dopa oxidase (EC 1.14.18.1), encoded by G_373971 [TYR].
- 2 L-dopa + O2 → 2 L-dopaquinone + 2 Water in the cytosolic Membrane. Tyrosine:dopa oxidase (dopaquinone producing 2) (EC 1.14.18.1), encoded by G_373971 [TYR].
- (3,4-dihydroxyphenyl)acetate + S-Adenosyl-L-methionine → S-Adenosyl-L-homocysteine + proton + Homovanillate in the cytosolic Membrane. 3,4-Dihydroxyphenylacetate:amet O-methyltransferase (EC 2.1.1.6), encoded by G_416783 [COMT].
- dopaminium(1+) + Water + O2 → 3,4-Dihydroxyphenylacetaldehyde + Hydrogen peroxide + Ammonium in the cytosolic Membrane. 4-(2-Aminoethyl)-1,2-benzenediol:oxygen oxidoreductase(deaminating)(flavin-containing) (EC 1.4.3.21, 1.4.3.4), encoded by G_418561 [MAOB] or G_420015 [AOC3] or G_418563 [MAOA].
- S-Adenosyl-L-methionine + dopaminium(1+) → 3-Methoxytyramine + S-Adenosyl-L-homocysteine + proton in the cytosolic Membrane. Dopamine:amet O-methyltransferase (EC 2.1.1.6), encoded by G_416783 [COMT].
- 3-Methoxytyramine + Water + O2 → (4-hydroxy-3-methoxyphenyl)acetaldehyde + Hydrogen peroxide + Ammonium in the cytosolic Membrane. 3-Methoxytyramine:oxygen oxidoreductase (deaminating) (EC 1.4.3.4), encoded by G_418563 [MAOA] or G_418561 [MAOB].
- Adrenaline + Water + O2 → 3,4-Dihydroxymandelaldehyde + Hydrogen peroxide + methylammonium in the cytosolic Membrane. 4-[(1R)-1-Hydroxy-2-(methylamino)ethyl]-1,2-benzenediol:oxygen oxidoreductase(deaminating)(flavin-containing) (EC 1.4.3.4), encoded by G_418563 [MAOA] or G_418561 [MAOB].
- Water + Norepinephrine + O2 → 3,4-Dihydroxymandelaldehyde + Hydrogen peroxide + Ammonium in the cytosolic Membrane. 4-[(1R)-2-Amino-1-hydroxyethyl]-1,2-benzenediol:oxygen oxidoreductase(deaminating)(flavin-containing) (EC 1.4.3.4), encoded by G_418563 [MAOA] or G_418561 [MAOB].
- S-Adenosyl-L-methionine + Norepinephrine → S-Adenosyl-L-homocysteine + proton + L-Normetanephrine in the cytosolic Membrane. S-Adenosyl-L-methionine:catechol O-methyltransferase (EC 2.1.1.6), encoded by G_416783 [COMT].
- Water + L-Normetanephrine + O2 → 3-Methoxy-4-hydroxyphenylglycolaldehyde + Hydrogen peroxide + Ammonium in the cytosolic Membrane. monoamine oxidase (L-Normetanephrine) (EC 1.4.3.4), encoded by G_418563 [MAOA] or G_418561 [MAOB].
- Adrenaline + S-Adenosyl-L-methionine → S-Adenosyl-L-homocysteine + proton + Metanephrine in the cytosolic Membrane. S-Adenosyl-L-methionine:catechol O-methyltransferase (EC 2.1.1.6), encoded by G_416783 [COMT].
- salsolinol 1-carboxylate + S-Adenosyl-L-methionine → salsoline-1-carboxylate + S-Adenosyl-L-homocysteine + proton in the cytosolic Membrane. RE1920 (EC 2.1.1.6), encoded by G_416783 [COMT].
- proton + L-tyrosine → carbon dioxide + tyraminium in the mitochondria. L-Tyrosine carboxy-lyase (EC 4.1.1.28), encoded by G_420947 [DDC].
- 2 Iodine + L-Tyrosine → 3-iodo-L-tyrosine + proton + iodide in the extracellular Space. Iodide:hydrogen-peroxide oxidoreductase (EC 1.11.1.8), encoded by G_776120 [TPO].
- 3-iodo-L-tyrosine + 2 Iodine → 3,5-diiodo-L-tyrosine + proton + iodide in the extracellular Space. Iodide:hydrogen-peroxide oxidoreductase 2 (EC 1.11.1.8), encoded by G_776120 [TPO].
- 3,5-diiodo-L-tyrosine + 3-iodo-L-tyrosine + Hydrogen peroxide → 2-aminoacrylic acid + 2 Water + 3,3,5-triiodo-L-thyronine in the extracellular Space. Iodide:hydrogen-peroxide oxidoreductase 3 (EC 1.11.1.8), encoded by G_776120 [TPO].
- 2 3,5-diiodo-L-tyrosine + Hydrogen peroxide → 2-aminoacrylic acid + 2 Water + L-thyroxine in the extracellular Space. Iodide:hydrogen-peroxide oxidoreductase 4 (EC 1.11.1.8), encoded by G_776120 [TPO].
- Water + O2 + tyraminium → (4-hydroxyphenyl)acetaldehyde + Hydrogen peroxide + Ammonium in the cytosolic Membrane. Tyramine:oxygen oxidoreductase(deaminating)(flavin-containing) (cytosol) (EC 1.4.3.4, 1.4.3.21), encoded by G_418561 [MAOB] or G_420015 [AOC3] or G_418563 [MAOA].
- 3-(4-hydroxyphenyl)pyruvate + O2 → carbon dioxide + homogentisate in the endoplasmic Reticulum. 4-Hydroxyphenylpyruvate:oxygen oxidoreductase (EC 1.13.11.27), encoded by G_416852 [HPD].
- homogentisate + O2 → 4-maleylacetoacetate + proton in the extracellular Space. Homogentisate:oxygen 1,2-oxidoreductase (decyclizing) (EC 1.13.11.5), encoded by G_418330 [HGD].
- 4-maleylacetoacetate → 4-fumarylacetoacetate(2-) in the mitochondria. maleylacetoacetate isomerase (EC 5.2.1.2), encoded by G_423374 [GSTZ1].
- 4-fumarylacetoacetate(2-) + Water → acetoacetate + Fumarate + proton in the nucleus. fumarylacetoacetase (EC 3.7.1.2), encoded by G_415482 [FAH].
- O2 + L-phenylalanine + 5,6,7,8-tetrahydrobiopterin → 4a-hydroxytetrahydrobiopterin + L-tyrosine in the nucleus. L-Phenylalanine,tetrahydrobiopterin:oxygen oxidoreductase (4-hydroxylating) (EC 1.14.16.1), encoded by G_408024 [PAH].
- O2 + 5,6,7,8-tetrahydrobiopterin + L-tyrosine → L-dopa + 4a-hydroxytetrahydrobiopterin in the nucleus. tyrosine 3-monooxygenase (EC 1.14.16.2), encoded by G_395592 [TH] and G_771761 [THL].
- 2-Oxoglutarate + L-phenylalanine ⇌ L-glutamate(1-) + keto-phenylpyruvate in the extracellular Space. phenylalanine transaminase (EC 1.4.3.2), encoded by G_417039 [IL4I1].
- O2 + keto-phenylpyruvate → 2-Hydroxyphenylacetate + carbon dioxide in the endoplasmic Reticulum. Phenylpyruvate:oxygen oxidoreductase (hydroxylating,decarboxylating) (EC 1.13.11.27), encoded by G_416852 [HPD].
- 3-Hydroxykynurenamine + O2 → quinoline-4,8-diol + Hydrogen peroxide + Ammonium in the cytosolic Membrane. 3-Hydroxykynurenamine:oxygen oxidoreductase(deaminating)(flavin-containing) (EC 1.4.3.4), encoded by G_418563 [MAOA] or G_418561 [MAOB].
- proton + melatonin + Nicotinamide adenine dinucleotide phosphate - reduced + O2 → 6-Hydroxymelatonin + Water + Nicotinamide adenine dinucleotide phosphate in the endoplasmic Reticulum. Melatonin:NADP oxidoreductase (EC 1.14.14.1), encoded by G_396052 [CYP1A1] or G_396051 [CYP1A2].